Cardiolipin Biosynthesis CL(i-13:0/a-17:0/i-15:0/i-17:0) (SMP0056083, PW057001)

Organism: Homo sapiens
Category: Disease

Summary
Cardiolipin (CL) is an important component of the inner mitochondrial membrane where it constitutes about 20% of the total lipid composition. It is essential for the optimal function of numerous enzymes that are involved in mitochondrial energy metabolism. (Wikipedia) Cardiolipin biosynthesis occurs mainly in the mitochondria, but there also exists an alternative synthesis route for CDP-diacylglycerol that takes place in the endoplasmic reticulum. This second route may supplement this pathway. All membrane-localized enzymes are coloured dark green in the image. First, dihydroxyacetone phosphate (or glycerone phosphate) from glycolysis is used by the cytosolic enzyme glycerol-3-phosphate dehydrogenase [NAD(+)] to synthesize sn-glycerol 3-phosphate. Second, the mitochondrial outer membrane enzyme glycerol-3-phosphate acyltransferase esterifies an acyl-group to the sn-1 position of sn-glycerol 3-phosphate to form 1-acyl-sn-glycerol 3-phosphate (lysophosphatidic acid or LPA). Third, the enzyme 1-acyl-sn-glycerol-3-phosphate acyltransferase converts LPA into phosphatidic acid (PA or 1,2-diacyl-sn-glycerol 3-phosphate) by esterifying an acyl-group to the sn-2 position of the glycerol backbone. PA is then transferred to the inner mitochondrial membrane to continue cardiolipin synthesis. Fourth, magnesium-dependent phosphatidate cytidylyltransferase catalyzes the conversion of PA into CDP-diacylglycerol. Fifth, CDP-diacylglycerol--glycerol-3-phosphate 3-phosphatidyltransferase synthesizes phosphatidylglycerophosphate (PGP). Sixth, phosphatidylglycerophosphatase and protein-tyrosine phosphatase dephosphorylates PGP to form phosphatidylglycerol (PG). Last, cardiolipin synthase catalyzes the synthesis of cardiolipin by transferring a phosphatidyl group from a second CDP-diacylglycerol to PG. It requires a divalent metal cation cofactor. Newly synthesized cardiolipins undergo remodeling, a process carried out by the enzyme tafazzin. A mutated tafazzin gene disrupts this post-synthetic remodeling and causes Barth syndrome (BTHS), an X-linked human disease (PMID: 16973164). BTHS patients seem to lack acyl specificity and consequently, many potential cardiolipin species can exist (PMID: 16226238).

Steps
1. NADH + Dihydroxyacetone phosphate + Hydrogen Ion => NAD + Glycerol 3-phosphate; catalyst: Glycerol-3-phosphate dehydrogenase [NAD(+)], cytoplasmic (GPD1)
2. Isotridecanoyl-CoA + Glycerol 3-phosphate => Coenzyme A + LPA(i-13:0/0:0); catalyst: Glycerol-3-phosphate acyltransferase 1, mitochondrial (GPAM)
3. Anteisoheptadecanoyl-CoA + LPA(i-13:0/0:0) => Coenzyme A + PA(i-13:0/a-17:0); catalyst: 1-acyl-sn-glycerol-3-phosphate acyltransferase epsilon (AGPAT5)
4. Cytidine triphosphate + PA(i-13:0/a-17:0) => CDP-DG(i-13:0/a-17:0) + Pyrophosphate; catalyst: Phosphatidate cytidylyltransferase 2 (CDS2); EC 2.7.7.41
5. CDP-DG(i-13:0/a-17:0) + Glycerol 3-phosphate => Cytidine monophosphate + PGP(i-13:0/a-17:0); catalyst: CDP-diacylglycerol--glycerol-3-phosphate 3-phosphatidyltransferase, mitochondrial (PGS1); EC 2.7.8.5
6. Water + PGP(i-13:0/a-17:0) => PG(i-13:0/a-17:0) + Phosphate; catalyst: Phosphatidylglycerophosphatase and protein-tyrosine phosphatase 1 (PTPMT1)
7. CDP-DG(i-15:0/i-17:0) + PG(i-13:0/a-17:0) => Cytidine monophosphate + CL(i-13:0/a-17:0/i-15:0/i-17:0); catalyst: Cardiolipin synthase (CRLS1)

Linked pathways
Glycolysis via Dihydroxyacetone phosphate

Proteins
Phosphatidate cytidylyltransferase 2 (CDS2, O95674); Cardiolipin synthase (CRLS1, Q9UJA2); CDP-diacylglycerol--glycerol-3-phosphate 3-phosphatidyltransferase, mitochondrial (PGS1, Q32NB8); Glycerol-3-phosphate acyltransferase 1, mitochondrial (GPAM, Q9HCL2); Glycerol-3-phosphate dehydrogenase [NAD(+)], cytoplasmic (GPD1, P21695); Phosphatidylglycerophosphatase and protein-tyrosine phosphatase 1 (PTPMT1, Q8WUK0); 1-acyl-sn-glycerol-3-phosphate acyltransferase epsilon (AGPAT5, Q9NUQ2)

Metabolites
Anteisoheptadecanoyl-CoA; CDP-DG(i-13:0/a-17:0); CDP-DG(i-15:0/i-17:0); CL(i-13:0/a-17:0/i-15:0/i-17:0); Coenzyme A; Cytidine monophosphate; Cytidine triphosphate; Dihydroxyacetone phosphate; Glycerol 3-phosphate; Hydrogen Ion; Isotridecanoyl-CoA; LPA(i-13:0/0:0); NAD; NADH; PA(i-13:0/a-17:0); PG(i-13:0/a-17:0); PGP(i-13:0/a-17:0); Phosphate; Pyrophosphate; Water

References
PMID 16678169, PMID 21173190, PMID 22409430, PMID 18238778, PMID 16460752, PMID 24549054, PMID 7772607, PMID 14702039, PMID 17974005